One subsystem of SRR9206178.asm1 (Gibbons-Lab/2021_microbiome_course_data), a genome-scale metabolic model of an organism or community that the file does not name: 98 reactions and 12 genes.
The model file names no subsystems; reactions are grouped by the subsystem or pathway that their identifiers have in BiGG, VMH, KEGG or MetaCyc, so a group may be only a fragment of its pathway.

1. 2-acyl-glycerophospho-ethanolamine acyltransferase (n-C14:0)
   2-Acyl-sn-glycero-3-phosphoethanolamine (n-C14:0) + ATP + Tetradecanoate (n-C14:0) => AMP + Phosphatidylethanolamine (ditetradecanoyl, n-C14:0) + Diphosphate  (cytosol)
   Genes: k141_17_559

2. 2-acyl-glycerophospho-ethanolamine acyltransferase (n-C16:0), EC 2.3.1.40
   2-Acyl-sn-glycero-3-phosphoethanolamine (n-C16:0) + ATP + Hexadecanoate (n-C16:0) => AMP + Phosphatidylethanolamine (dihexadecanoyl, n-C16:0) + Diphosphate  (cytosol)
   Genes: k141_17_559

3. 2-acyl-glycerophospho-ethanolamine acyltransferase (n-C18:0), EC 2.3.1.40
   2-Acyl-sn-glycero-3-phosphoethanolamine (n-C18:0) + ATP + Octadecanoate (n-C18:0) => AMP + Phosphatidylethanolamine (dioctadecanoyl, n-C18:0) + Diphosphate  (cytosol)
   Genes: k141_17_559

4. 2-acyl-glycerophospho-ethanolamine acyltransferase (n-C18:1)
   2-Acyl-sn-glycero-3-phosphoethanolamine (n-C18:1) + ATP + Octadecenoate (n-C18:1) => AMP + Phosphatidylethanolamine (dioctadec-11-enoyl, n-C18:1) + Diphosphate  (cytosol)
   Genes: k141_17_559

5. 2-acyl-glycerophospho-glycerol acyltransferase (n-C18:1)
   2-Acyl-sn-glycero-3-phosphoglycerol (n-C18:1) + ATP + Octadecenoate (n-C18:1) => AMP + Phosphatidylglycerol (dioctadec-11-enoyl, n-C18:1) + Diphosphate  (cytosol)
   Genes: k141_17_559

6. Acyl-(acyl carrier protein):phosphate acyltransferase (C12:0)
   Dodecanoyl-ACP (n-C12:0ACP) + H+ + Phosphate => Acyl carrier protein + Dodecanoly-phosphate (n-C12:0)  (cytosol)
   Genes: k141_13_57

7. Acylphosphatase (C12:0)
   Dodecanoly-phosphate (n-C12:0) + H2O => Dodecanoate (n-C12:0) + 2 H+ + Phosphate  (cytosol)

8. 2-acyl-glycerophospho-glycerol acyltransferase (n-C12:0)
   2-Acyl-sn-glycero-3-phosphoglycerol (n-C12:0) + ATP + Dodecanoate (n-C12:0) => AMP + Phosphatidylglycerol (didodecanoyl, n-C12:0) + Diphosphate  (cytosol)
   Genes: k141_17_559

9. Acyl-(acyl carrier protein):phosphate acyltransferase (C14:1)
   H+ + Phosphate + Cis-tetradec-7-enoyl-[acyl-carrier protein] (n-C14:1) => Acyl carrier protein + Tetradecanoyl-phosphate (n-C14:1)  (cytosol)
   Genes: k141_13_57

10. Acylphosphatase (C14:1)
   H2O + Tetradecanoyl-phosphate (n-C14:1) => 2 H+ + Phosphate + Tetradecenoate (n-C14:1)  (cytosol)

11. 2-acyl-glycerophospho-ethanolamine acyltransferase (n-C14:1)
   2-Acyl-sn-glycero-3-phosphoethanolamine (n-C14:1) + ATP + Tetradecenoate (n-C14:1) => AMP + Phosphatidylethanolamine (ditetradec-7-enoyl, n-C14:1) + Diphosphate  (cytosol)
   Genes: k141_17_559

12. 2-acyl-glycerophospho-glycerol acyltransferase (n-C14:1)
   2-Acyl-sn-glycero-3-phosphoglycerol (n-C14:1) + ATP + Tetradecenoate (n-C14:1) => AMP + Phosphatidylglycerol (ditetradec-7-enoyl, n-C14:1) + Diphosphate  (cytosol)
   Genes: k141_17_559

13. Acyl-(acyl carrier protein):phosphate acyltransferase (C16:1)
   H+ + Cis-hexadec-9-enoyl-[acyl-carrier protein] (n-C16:1) + Phosphate => Acyl carrier protein + Hexadecanoyl-phosphate (n-C16:1)  (cytosol)
   Genes: k141_13_57

14. Acylphosphatase (C16:1)
   H2O + Hexadecanoyl-phosphate (n-C16:1) => 2 H+ + Hexadecenoate (n-C16:1) + Phosphate  (cytosol)

15. 2-acyl-glycerophospho-ethanolamine acyltransferase (n-C16:1)
   2-Acyl-sn-glycero-3-phosphoethanolamine (n-C16:1) + ATP + Hexadecenoate (n-C16:1) => AMP + Phosphatidylethanolamine (dihexadec-9enoyl, n-C16:1) + Diphosphate  (cytosol)
   Genes: k141_17_559

16. Diacylglycerol kinase (n-C14:0)
   1,2-Diacyl-sn-glycerol (ditetradecanoyl, n-C14:0) + ATP => ADP + H+ + 1,2-ditetradecanoyl-sn-glycerol 3-phosphate  (cytosol)
   Genes: k141_17_539 or k141_4_113

17. CDP-diacylglycerol synthetase (n-C14:0), EC 2.7.7.41
   CTP + H+ + 1,2-ditetradecanoyl-sn-glycerol 3-phosphate => CDP-1,2-ditetradecanoylglycerol + Diphosphate  (cytosol)
   Genes: k141_32_101 or k141_58_138

18. Phosphatidylglycerol synthase (n-C14:0)
   CDP-1,2-ditetradecanoylglycerol + Glycerol 3-phosphate => CMP + H+ + Phosphatidylglycerophosphate (ditetradecanoyl, n-C14:0)  (cytosol)

19. Phosphatidylglycerol phosphate phosphatase (n-C14:0)
   H2O + Phosphatidylglycerophosphate (ditetradecanoyl, n-C14:0) => Phosphatidylglycerol (ditetradecanoyl, n-C14:0) + Phosphate  (cytosol)

20. Diacylglycerol kinase (n-C14:1)
   1,2-Diacyl-sn-glycerol (ditetradec-7-enoyl, n-C14:1) + ATP => ADP + H+ + 1,2-ditetradec-7-enoyl-sn-glycerol 3-phosphate  (cytosol)
   Genes: k141_17_539

21. CDP-diacylglycerol synthetase (n-C14:1), EC 2.7.7.41
   CTP + H+ + 1,2-ditetradec-7-enoyl-sn-glycerol 3-phosphate => CDP-1,2-ditetradec-7-enoylglycerol + Diphosphate  (cytosol)
   Genes: k141_32_101 or k141_58_138

22. Phosphatidylglycerol synthase (n-C14:1)
   CDP-1,2-ditetradec-7-enoylglycerol + Glycerol 3-phosphate => CMP + H+ + Phosphatidylglycerophosphate (ditetradec-7-enoyl, n-C14:1)  (cytosol)

23. Phosphatidylserine syntase (n-C14:1)
   CDP-1,2-ditetradec-7-enoylglycerol + L-Serine => CMP + H+ + Phosphatidylserine (ditetradec-7-enoyl, n-C14:1)  (cytosol)
   Genes: k141_32_40

24. Phosphatidylserine decarboxylase (n-C14:1)
   H+ + Phosphatidylserine (ditetradec-7-enoyl, n-C14:1) => CO2 + Phosphatidylethanolamine (ditetradec-7-enoyl, n-C14:1)  (cytosol)
   Genes: k141_32_41

25. Diacylglycerol kinase (n-C16:0), EC 2.7.1.107
   1,2-Diacyl-sn-glycerol (dihexadecanoyl, n-C16:0) + ATP => ADP + H+ + 1,2-dihexadecanoyl-sn-glycerol 3-phosphate  (cytosol)
   Genes: k141_17_539 or k141_4_113

26. CDP-diacylglycerol synthetase (n-C16:0), EC 2.7.7.41
   CTP + H+ + 1,2-dihexadecanoyl-sn-glycerol 3-phosphate => CDP-1,2-dihexadecanoylglycerol + Diphosphate  (cytosol)
   Genes: k141_32_101 or k141_58_138

27. CLS
   CDP-1,2-dihexadecanoylglycerol + Phosphatidylglycerol (dihexadecanoyl, n-C16:0) <=> Cardiolipin (tetrahexadecanoyl, n-C16:0) + CMP + H+  (cytosol)

28. Cardiolipin synthase (n-C16:0)
   2 Phosphatidylglycerol (dihexadecanoyl, n-C16:0) <=> Cardiolipin (tetrahexadecanoyl, n-C16:0) + Glycerol  (cytosol)
   Genes: k141_32_76

29. Phosphatidylglycerol synthase (n-C16:0), EC 2.7.8.5
   CDP-1,2-dihexadecanoylglycerol + Glycerol 3-phosphate => CMP + H+ + Phosphatidylglycerophosphate (dihexadecanoyl, n-C16:0)  (cytosol)

30. Phosphatidylglycerol phosphate phosphatase (n-C16:0), EC 3.1.3.27
   H2O + Phosphatidylglycerophosphate (dihexadecanoyl, n-C16:0) => Phosphatidylglycerol (dihexadecanoyl, n-C16:0) + Phosphate  (cytosol)
   Genes: k141_4_113

31. Diacylglycerol kinase (n-C16:1)
   1,2-Diacyl-sn-glycerol (dihexadec-9-enoyl, n-C16:1) + ATP => ADP + H+ + 1,2-dihexadec-9-enoyl-sn-glycerol 3-phosphate  (cytosol)
   Genes: k141_17_539 or k141_4_113

32. CDP-diacylglycerol synthetase (n-C16:1), EC 2.7.7.41
   CTP + H+ + 1,2-dihexadec-9-enoyl-sn-glycerol 3-phosphate => CDP-1,2-dihexadec-9-enoylglycerol + Diphosphate  (cytosol)
   Genes: k141_32_101 or k141_58_138

33. Phosphatidylglycerol synthase (n-C16:1), EC 2.7.8.5
   CDP-1,2-dihexadec-9-enoylglycerol + Glycerol 3-phosphate => CMP + H+ + Phosphatidylglycerophosphate (dihexadec-9-enoyl, n-C16:1)  (cytosol)

34. Phosphatidylglycerol phosphate phosphatase (n-C16:1), EC 3.1.3.27
   H2O + Phosphatidylglycerophosphate (dihexadec-9-enoyl, n-C16:1) => Phosphatidylglycerol (dihexadec-9-enoyl, n-C16:1) + Phosphate  (cytosol)

35. Phosphatidylserine syntase (n-C16:1), EC 2.7.8.8
   CDP-1,2-dihexadec-9-enoylglycerol + L-Serine => CMP + H+ + Phosphatidylserine (dihexadec-9-enoyl, n-C16:1)  (cytosol)
   Genes: k141_32_40

36. Phosphatidylserine decarboxylase (n-C16:1), EC 4.1.1.65
   H+ + Phosphatidylserine (dihexadec-9-enoyl, n-C16:1) => CO2 + Phosphatidylethanolamine (dihexadec-9enoyl, n-C16:1)  (cytosol)
   Genes: k141_32_41

37. Diacylglycerol kinase (n-C18:0)
   1,2-Diacyl-sn-glycerol (dioctadecanoyl, n-C18:0) + ATP => ADP + H+ + 1,2-dioctadecanoyl-sn-glycerol 3-phosphate  (cytosol)
   Genes: k141_17_539 or k141_4_113

38. CDP-diacylglycerol synthetase (n-C18:0), EC 2.7.7.41
   CTP + H+ + 1,2-dioctadecanoyl-sn-glycerol 3-phosphate => CDP-1,2-dioctadecanoylglycerol + Diphosphate  (cytosol)
   Genes: k141_32_101 or k141_58_138

39. Phosphatidylglycerol synthase (n-C18:0), EC 2.7.8.5
   CDP-1,2-dioctadecanoylglycerol + Glycerol 3-phosphate => CMP + H+ + Phosphatidylglycerophosphate (dioctadecanoyl, n-C18:0)  (cytosol)

40. Phosphatidylglycerol phosphate phosphatase (n-C18:0), EC 3.1.3.27
   H2O + Phosphatidylglycerophosphate (dioctadecanoyl, n-C18:0) => Phosphatidylglycerol (dioctadecanoyl, n-C18:0) + Phosphate  (cytosol)

41. Diacylglycerol kinase (n-C18:1)
   1,2-Diacyl-sn-glycerol (dioctadec-11-enoyl, n-C18:1) + ATP => ADP + H+ + 1,2-dioctadec-11-enoyl-sn-glycerol 3-phosphate  (cytosol)
   Genes: k141_17_539 or k141_4_113

42. CDP-diacylglycerol synthetase (n-C18:1), EC 2.7.7.41
   CTP + H+ + 1,2-dioctadec-11-enoyl-sn-glycerol 3-phosphate => CDP-1,2-dioctadec-11-enoylglycerol + Diphosphate  (cytosol)
   Genes: k141_32_101 or k141_58_138

43. Phosphatidylglycerol synthase (n-C18:1), EC 2.7.8.5
   CDP-1,2-dioctadec-11-enoylglycerol + Glycerol 3-phosphate => CMP + H+ + Phosphatidylglycerophosphate (dioctadec-11-enoyl, n-C18:1)  (cytosol)

44. Glycerol 3 phosphate dehydrogenase  NAD, EC 1.1.1.8, 1.1.1.94
   Dihydroxyacetone phosphate + H+ + NADH <=> Glycerol 3-phosphate + NAD+  (cytosol)
   Genes: k141_58_343

45. Glycerol-3-phosphate acyltransferase (C12:0), EC 2.3.1.15
   Dodecanoyl-ACP (n-C12:0ACP) + Glycerol 3-phosphate => 1-dodecanoyl-sn-glycerol 3-phosphate + Acyl carrier protein  (cytosol)
   Genes: k141_13_57

46. 1-tetradecanoyl-sn-glycerol 3-phosphate O-acyltransferase (n-C12:0), EC 2.3.1.51
   1-dodecanoyl-sn-glycerol 3-phosphate + Dodecanoyl-ACP (n-C12:0ACP) => Acyl carrier protein + 1,2-didodecanoyl-sn-glycerol 3-phosphate  (cytosol)
   Genes: k141_30_219

47. CDP-diacylglycerol synthetase (n-C12:0), EC 2.7.7.41
   CTP + H+ + 1,2-didodecanoyl-sn-glycerol 3-phosphate => CDP-1,2-didodecanoylglycerol + Diphosphate  (cytosol)
   Genes: k141_32_101 or k141_58_138

48. Phosphatidylglycerol synthase (n-C12:0), EC 2.7.8.5
   CDP-1,2-didodecanoylglycerol + Glycerol 3-phosphate => CMP + H+ + Phosphatidylglycerophosphate (didodecanoyl, n-C12:0)  (cytosol)

49. Phosphatidylserine syntase (n-C12:0), EC 2.7.8.8
   CDP-1,2-didodecanoylglycerol + L-Serine => CMP + H+ + Phosphatidylserine (didodecanoyl, n-C12:0)  (cytosol)
   Genes: k141_32_40

50. Phosphatidylserine decarboxylase (n-C12:0), EC 4.1.1.65
   H+ + Phosphatidylserine (didodecanoyl, n-C12:0) => CO2 + Phosphatidylethanolamine (didodecanoyl, n-C12:0)  (cytosol)
   Genes: k141_32_41

51. Glycerol-3-phosphate acyltransferase (C14:1), EC 2.3.1.15
   Glycerol 3-phosphate + Cis-tetradec-7-enoyl-[acyl-carrier protein] (n-C14:1) => 1-tetradec-7-enoyl-sn-glycerol 3-phosphate + Acyl carrier protein  (cytosol)
   Genes: k141_13_57

52. 1-tetradec-7-enoyl-sn-glycerol 3-phosphate O-acyltransferase (n-C14:1), EC 2.3.1.51
   1-tetradec-7-enoyl-sn-glycerol 3-phosphate + Cis-tetradec-7-enoyl-[acyl-carrier protein] (n-C14:1) => Acyl carrier protein + 1,2-ditetradec-7-enoyl-sn-glycerol 3-phosphate  (cytosol)
   Genes: k141_30_219

53. Glycerol-3-phosphate acyltransferase (C16:1), EC 2.3.1.15
   Glycerol 3-phosphate + Cis-hexadec-9-enoyl-[acyl-carrier protein] (n-C16:1) => 1-hexadec-9-enoyl-sn-glycerol 3-phosphate + Acyl carrier protein  (cytosol)
   Genes: k141_13_57

54. 1-hexadec-7-enoyl-sn-glycerol 3-phosphate O-acyltransferase (n-C16:1), EC 2.3.1.51
   1-hexadec-9-enoyl-sn-glycerol 3-phosphate + Cis-hexadec-9-enoyl-[acyl-carrier protein] (n-C16:1) => Acyl carrier protein + 1,2-dihexadec-9-enoyl-sn-glycerol 3-phosphate  (cytosol)
   Genes: k141_30_219

55. Lysophospholipase L2 (2-acylglycerophosphoethanolamine, n-C14:1)
   2-Acyl-sn-glycero-3-phosphoethanolamine (n-C14:1) + H2O => Sn-Glycero-3-phosphoethanolamine + H+ + Tetradecenoate (n-C14:1)  (cytosol)

56. Glycerophosphodiester phosphodiesterase (Glycerophosphoethanolamine), EC 3.1.4.2, 3.1.4.46
   Sn-Glycero-3-phosphoethanolamine + H2O => Ethanolamine + Glycerol 3-phosphate + H+  (cytosol)

57. Lysophospholipase L2 (2-acylglycerophosphoethanolamine, n-C16:1)
   2-Acyl-sn-glycero-3-phosphoethanolamine (n-C16:1) + H2O => Sn-Glycero-3-phosphoethanolamine + H+ + Hexadecenoate (n-C16:1)  (cytosol)

58. Phosphatidylglycerol phosphate phosphatase (periplasm, n-C14:0), EC 3.1.3.27
   H2O + Phosphatidylglycerophosphate (didodecanoyl, n-C12:0) => Phosphatidylglycerol (didodecanoyl, n-C12:0) + Phosphate  (periplasm)

59. Cardiolipin synthase (periplasmic, n-C12:0)
   2 Phosphatidylglycerol (didodecanoyl, n-C12:0) <=> Cardiolipin (tetradodecanoyl, n-C12:0) + Glycerol  (periplasm)
   Genes: k141_32_76 or k141_58_268

60. Cardiolipin hydrolase (periplasm, n-C12:0)
   Cardiolipin (tetradodecanoyl, n-C12:0) + H2O => H+ + 1,2-didodecanoyl-sn-glycerol 3-phosphate + Phosphatidylglycerol (didodecanoyl, n-C12:0)  (periplasm)

61. Phospholipase A2 (phosphatidate, n-C12:0) (periplasm), EC 3.1.1.4
   H2O + 1,2-didodecanoyl-sn-glycerol 3-phosphate => 1-dodecanoyl-sn-glycerol 3-phosphate + Dodecanoate (n-C12:0) + H+  (periplasm)

62. Lysophospholipase L1 (2-acylglycerophosphotidate, n-C12:0) (periplasm), EC 3.1.1.5
   1-dodecanoyl-sn-glycerol 3-phosphate + H2O => Dodecanoate (n-C12:0) + Glycerol 3-phosphate + H+  (periplasm)

63. Phospholipase A1 (phosphatidylglycerol, n-C12:0) (periplasm)
   H2O + Phosphatidylglycerol (didodecanoyl, n-C12:0) => 2-Acyl-sn-glycero-3-phosphoglycerol (n-C12:0) + Dodecanoate (n-C12:0) + H+  (periplasm)

64. Cardiolipin synthase (periplasmic, n-C14:0)
   2 Phosphatidylglycerol (ditetradecanoyl, n-C14:0) <=> Cardiolipin (tetratetradecanoyl, n-C14:0) + Glycerol  (periplasm)
   Genes: k141_32_76 or k141_58_268

65. Cardiolipin hydrolase (periplasm, n-C14:0)
   Cardiolipin (tetratetradecanoyl, n-C14:0) + H2O => H+ + 1,2-ditetradecanoyl-sn-glycerol 3-phosphate + Phosphatidylglycerol (ditetradecanoyl, n-C14:0)  (periplasm)

66. Phosphatidate phosphatase (periplasmic, n-C14:0)
   H2O + 1,2-ditetradecanoyl-sn-glycerol 3-phosphate => 1,2-Diacyl-sn-glycerol (ditetradecanoyl, n-C14:0) + Phosphate  (periplasm)

67. Cardiolipin synthase (periplasmic, n-C14:1)
   2 Phosphatidylglycerol (ditetradec-7-enoyl, n-C14:1) <=> Cardiolipin (tetratetradec-7-enoyl, n-C14:1) + Glycerol  (periplasm)
   Genes: k141_32_76 or k141_58_268

68. Cardiolipin hydrolase (periplasm, n-C14:1)
   Cardiolipin (tetratetradec-7-enoyl, n-C14:1) + H2O => H+ + 1,2-ditetradec-7-enoyl-sn-glycerol 3-phosphate + Phosphatidylglycerol (ditetradec-7-enoyl, n-C14:1)  (periplasm)

69. Phosphatidate phosphatase (periplasmic, n-C14:1)
   H2O + 1,2-ditetradec-7-enoyl-sn-glycerol 3-phosphate => 1,2-Diacyl-sn-glycerol (ditetradec-7-enoyl, n-C14:1) + Phosphate  (periplasm)

70. Phospholipase A1 (phosphatidylglycerol, n-C14:1) (periplasm)
   H2O + Phosphatidylglycerol (ditetradec-7-enoyl, n-C14:1) => 2-Acyl-sn-glycero-3-phosphoglycerol (n-C14:1) + H+ + Tetradecenoate (n-C14:1)  (periplasm)

71. Cardiolipin synthase (periplasmic, n-C16:0)
   2 Phosphatidylglycerol (dihexadecanoyl, n-C16:0) <=> Cardiolipin (tetrahexadecanoyl, n-C16:0) + Glycerol  (periplasm)
   Genes: k141_32_76 or k141_58_268

72. Cardiolipin hydrolase (periplasm, n-C16:0)
   Cardiolipin (tetrahexadecanoyl, n-C16:0) + H2O => H+ + 1,2-dihexadecanoyl-sn-glycerol 3-phosphate + Phosphatidylglycerol (dihexadecanoyl, n-C16:0)  (periplasm)

73. Phosphatidate phosphatase (periplasmic, n-C16:0), EC 3.1.3.4
   H2O + 1,2-dihexadecanoyl-sn-glycerol 3-phosphate => 1,2-Diacyl-sn-glycerol (dihexadecanoyl, n-C16:0) + Phosphate  (periplasm)

74. Cardiolipin synthase (periplasmic, n-C16:1)
   2 Phosphatidylglycerol (dihexadec-9-enoyl, n-C16:1) <=> Cardiolipin (tetrahexadec-9-enoyl, n-C16:1) + Glycerol  (periplasm)
   Genes: k141_32_76 or k141_58_268

75. Cardiolipin hydrolase (periplasm, n-C16:1)
   Cardiolipin (tetrahexadec-9-enoyl, n-C16:1) + H2O => H+ + 1,2-dihexadec-9-enoyl-sn-glycerol 3-phosphate + Phosphatidylglycerol (dihexadec-9-enoyl, n-C16:1)  (periplasm)

76. Phosphatidate phosphatase (periplasmic, n-C16:1)
   H2O + 1,2-dihexadec-9-enoyl-sn-glycerol 3-phosphate => 1,2-Diacyl-sn-glycerol (dihexadec-9-enoyl, n-C16:1) + Phosphate  (periplasm)

77. Cardiolipin synthase (periplasmic, n-C18:0)
   2 Phosphatidylglycerol (dioctadecanoyl, n-C18:0) <=> Cardiolipin (tetraoctadecanoyl, n-C18:0) + Glycerol  (periplasm)
   Genes: k141_32_76 or k141_58_268

78. Cardiolipin hydrolase (periplasm, n-C18:0)
   Cardiolipin (tetraoctadecanoyl, n-C18:0) + H2O => H+ + 1,2-dioctadecanoyl-sn-glycerol 3-phosphate + Phosphatidylglycerol (dioctadecanoyl, n-C18:0)  (periplasm)

79. Phosphatidate phosphatase (periplasmic, n-C18:0)
   H2O + 1,2-dioctadecanoyl-sn-glycerol 3-phosphate => 1,2-Diacyl-sn-glycerol (dioctadecanoyl, n-C18:0) + Phosphate  (periplasm)

80. Cardiolipin synthase (periplasmic, n-C18:1)
   2 Phosphatidylglycerol (dioctadec-11-enoyl, n-C18:1) <=> Cardiolipin (tetraoctadec-11-enoyl, n-C18:1) + Glycerol  (periplasm)
   Genes: k141_32_76 or k141_58_268

81. Cardiolipin hydrolase (periplasm, n-C18:1)
   Cardiolipin (tetraoctadec-11-enoyl, n-C18:1) + H2O => H+ + 1,2-dioctadec-11-enoyl-sn-glycerol 3-phosphate + Phosphatidylglycerol (dioctadec-11-enoyl, n-C18:1)  (periplasm)

82. Phosphatidate phosphatase (periplasmic, n-C18:1)
   H2O + 1,2-dioctadec-11-enoyl-sn-glycerol 3-phosphate => 1,2-Diacyl-sn-glycerol (dioctadec-11-enoyl, n-C18:1) + Phosphate  (periplasm)

83. Phospholipase A1 (phosphatidylglycerol, n-C18:1) (periplasm)
   H2O + Phosphatidylglycerol (dioctadec-11-enoyl, n-C18:1) => 2-Acyl-sn-glycero-3-phosphoglycerol (n-C18:1) + H+ + Octadecenoate (n-C18:1)  (periplasm)

84. Phosphatidylglycerol phosphate phosphatase (periplasm, n-C14:0)
   H2O + Phosphatidylglycerophosphate (ditetradecanoyl, n-C14:0) => Phosphatidylglycerol (ditetradecanoyl, n-C14:0) + Phosphate  (periplasm)

85. Phosphatidylglycerol phosphate phosphatase (periplasm, n-C14:1)
   H2O + Phosphatidylglycerophosphate (ditetradec-7-enoyl, n-C14:1) => Phosphatidylglycerol (ditetradec-7-enoyl, n-C14:1) + Phosphate  (periplasm)

86. Phosphatidylglycerol phosphate phosphatase (periplasm, n-C16:0), EC 3.1.3.27
   H2O + Phosphatidylglycerophosphate (dihexadecanoyl, n-C16:0) => Phosphatidylglycerol (dihexadecanoyl, n-C16:0) + Phosphate  (periplasm)

87. Phosphatidylglycerol phosphate phosphatase (periplasm, n-C16:1), EC 3.1.3.27
   H2O + Phosphatidylglycerophosphate (dihexadec-9-enoyl, n-C16:1) => Phosphatidylglycerol (dihexadec-9-enoyl, n-C16:1) + Phosphate  (periplasm)

88. Phosphatidylglycerol phosphate phosphatase (periplasm, n-C18:0), EC 3.1.3.27
   H2O + Phosphatidylglycerophosphate (dioctadecanoyl, n-C18:0) => Phosphatidylglycerol (dioctadecanoyl, n-C18:0) + Phosphate  (periplasm)

89. Phosphatidylglycerol phosphate phosphatase (periplasm, n-C18:1), EC 3.1.3.27
   H2O + Phosphatidylglycerophosphate (dioctadec-11-enoyl, n-C18:1) => Phosphatidylglycerol (dioctadec-11-enoyl, n-C18:1) + Phosphate  (periplasm)

90. Phospholipase A1 (phosphatidylethanolamine, n-C14:0) (periplasm)
   H2O + Phosphatidylethanolamine (ditetradecanoyl, n-C14:0) => 2-Acyl-sn-glycero-3-phosphoethanolamine (n-C14:0) + H+ + Tetradecanoate (n-C14:0)  (periplasm)

91. Phospholipase A1 (phosphatidylethanolamine, n-C14:1) (periplasm)
   H2O + Phosphatidylethanolamine (ditetradec-7-enoyl, n-C14:1) => 2-Acyl-sn-glycero-3-phosphoethanolamine (n-C14:1) + H+ + Tetradecenoate (n-C14:1)  (periplasm)

92. Phospholipase A1 (phosphatidylethanolamine, n-C16:0) (periplasm), EC 3.1.1.32
   H2O + Phosphatidylethanolamine (dihexadecanoyl, n-C16:0) => 2-Acyl-sn-glycero-3-phosphoethanolamine (n-C16:0) + H+ + Hexadecanoate (n-C16:0)  (periplasm)

93. Phospholipase A1 (phosphatidylethanolamine, n-C16:1) (periplasm)
   H2O + Phosphatidylethanolamine (dihexadec-9enoyl, n-C16:1) => 2-Acyl-sn-glycero-3-phosphoethanolamine (n-C16:1) + H+ + Hexadecenoate (n-C16:1)  (periplasm)

94. Phospholipase A1 (phosphatidylethanolamine, n-C18:0) (periplasm), EC 3.1.1.32
   H2O + Phosphatidylethanolamine (dioctadecanoyl, n-C18:0) => 2-Acyl-sn-glycero-3-phosphoethanolamine (n-C18:0) + H+ + Octadecanoate (n-C18:0)  (periplasm)

95. Phospholipase A1 (phosphatidylethanolamine, n-C18:1) (periplasm)
   H2O + Phosphatidylethanolamine (dioctadec-11-enoyl, n-C18:1) => 2-Acyl-sn-glycero-3-phosphoethanolamine (n-C18:1) + H+ + Octadecenoate (n-C18:1)  (periplasm)

96. Phospholipase A2 (phosphatidylethanolamine, n-C12:0) (periplasm)
   H2O + Phosphatidylethanolamine (didodecanoyl, n-C12:0) => 1-Acyl-sn-glycero-3-phosphoethanolamine (n-C12:0) + Dodecanoate (n-C12:0) + H+  (periplasm)

97. Lysophospholipase L1 (2-acylglycerophosphoethanolamine, n-C12:0) (periplasm)
   1-Acyl-sn-glycero-3-phosphoethanolamine (n-C12:0) + H2O => Dodecanoate (n-C12:0) + Sn-Glycero-3-phosphoethanolamine + H+  (periplasm)

98. Glycerophosphodiester phosphodiesterase (Glycerophosphoethanolamine), EC 3.1.4.2, 3.1.4.46
   Sn-Glycero-3-phosphoethanolamine + H2O => Ethanolamine + Glycerol 3-phosphate + H+  (periplasm)

Genes: k141_17_559, k141_13_57, k141_30_219, k141_32_76, k141_58_268, k141_17_539, k141_4_113, k141_32_101, k141_58_138, k141_58_343, k141_32_41, k141_32_40

Subsystem: Glycerophospholipid metabolism